Latilactobacillus_sakei_ELA214065_testmultiplegenomes (TheMEMOLab/SalmonMicrobialGenomeAtlas_SMGA): Galactose metabolism
Organism: Latilactobacillus sakei
6 reactions and 7 genes.

1. b-galactosidase, EC 3.2.1.108, 3.2.1.23
   H2O + Lactose -> D-Galactose + D-glucose  (cytosol)
   Genes: Latilactobacillus_sakei_ELA214065__testmultiplegenomes.RAST.CDS.227 or Latilactobacillus_sakei_ELA214065__testmultiplegenomes.RAST.CDS.228

2. Galactokinase
   ATP + D-Galactose -> ADP + D-galactopyranose 1-phosphate + H+  (cytosol)
   Genes: Latilactobacillus_sakei_ELA214065__testmultiplegenomes.RAST.CDS.394

3. Galactose-1-Phosphate Uridylyltransferase, EC 2.7.7.10, 2.7.7.64
   D-galactopyranose 1-phosphate + H+ + UTP <-> Diphosphate + UDP-D-galactose(2-)  (cytosol)
   Genes: Latilactobacillus_sakei_ELA214065__testmultiplegenomes.RAST.CDS.392

4. UDPglucose 4-Epimerase, EC 5.1.3.2
   UDPglucose <-> UDP-D-galactose(2-)  (cytosol)
   Genes: Latilactobacillus_sakei_ELA214065__testmultiplegenomes.RAST.CDS.1285 or Latilactobacillus_sakei_ELA214065__testmultiplegenomes.RAST.CDS.393

5. UDPglucose-Hexose-1-Phosphate Uridylyltransferase, EC 2.7.7.12
   D-galactopyranose 1-phosphate + UDPglucose <-> D-Glucose 1-phosphate + UDP-D-galactose(2-)  (cytosol)
   Genes: Latilactobacillus_sakei_ELA214065__testmultiplegenomes.RAST.CDS.392

6. UTP-Glucose-1-Phosphate Uridylyltransferase
   D-Glucose 1-phosphate + H+ + UTP <-> Diphosphate + UDPglucose  (cytosol)
   Genes: Latilactobacillus_sakei_ELA214065__testmultiplegenomes.RAST.CDS.1507

Genes: Latilactobacillus_sakei_ELA214065__testmultiplegenomes.RAST.CDS.394, Latilactobacillus_sakei_ELA214065__testmultiplegenomes.RAST.CDS.392, Latilactobacillus_sakei_ELA214065__testmultiplegenomes.RAST.CDS.1507, Latilactobacillus_sakei_ELA214065__testmultiplegenomes.RAST.CDS.227, Latilactobacillus_sakei_ELA214065__testmultiplegenomes.RAST.CDS.228, Latilactobacillus_sakei_ELA214065__testmultiplegenomes.RAST.CDS.1285, Latilactobacillus_sakei_ELA214065__testmultiplegenomes.RAST.CDS.393